Alanine, aspartate and glutamate metabolism in Bifidobacterium vansinderenii
Subsystem of 1984871.0 (lanl/friendlyNets), a genome-scale metabolic model of Bifidobacterium vansinderenii. It holds 16 reactions and 30 genes.
The model file names no subsystems; reactions are grouped by the subsystem or pathway that their identifiers have in BiGG, VMH, KEGG or MetaCyc, so a group may be only a fragment of its pathway.

1. Carbon-dioxide:ammonia ligase (ADP-forming,carbamate-phosphorylating), EC 6.3.4.16, 6.3.4.16-
   H2O + 2 ATP + CO2 + NH3 => Carbamoylphosphate + 2 ADP + Phosphate + 3 H+  (cytosol)
   Genes: WP_093959343.1

2. L-Asparagine amidohydrolase, EC 3.5.1.1, 3.5.1.38
   H2O + L-Asparagine => NH3 + L-Aspartate  (cytosol)
   Genes: WP_093959251.1

3. L-Aspartic acid:oxygen oxidoreductase (deaminating), EC 1.4.3.16, 1.4.3.2
   O2 + H2O + L-Aspartate => NH3 + H2O2 + Oxaloacetate  (cytosol)
   Genes: WP_233133587.1

4. L-Aspartate:2-oxoglutarate aminotransferase, EC 2.6.1.1
   2-Oxoglutarate + L-Aspartate <=> L-Glutamate + Oxaloacetate  (cytosol)
   Genes: WP_093960591.1 or WP_158214089.1 or WP_093960258.1 or WP_093960026.1 or WP_093960817.1 or WP_093960736.1 or WP_093960258.1

5. L-Alanine:2-oxoglutarate aminotransferase, EC 2.6.1.2
   2-Oxoglutarate + L-Alanine <=> Pyruvate + L-Glutamate  (cytosol)
   Genes: WP_093959504.1 or WP_093959404.1

6. L-glutamine:D-fructose-6-phosphate isomerase (deaminating), EC 2.6.1.16
   L-Glutamine + D-fructose-6-phosphate <=> L-Glutamate + D-Glucosamine phosphate  (cytosol)
   Genes: WP_093959562.1

7. 4-Aminobutanoate:2-oxoglutarate aminotransferase, EC 2.6.1.19
   GABA + 2-Oxoglutarate <=> L-Glutamate + 4-Oxobutanoate  (cytosol)
   Genes: WP_093959863.1

8. L-Glutamate:ammonia ligase (ADP-forming), EC 6.3.1.2
   ATP + NH3 + L-Glutamate => ADP + Phosphate + L-Glutamine + H+  (cytosol)
   Genes: WP_093960113.1 or WP_093961032.1

9. L-Glutamine amidohydrolase, EC 3.5.1.2, 3.5.1.38, 6.3.5.4
   H2O + L-Glutamine => NH3 + L-Glutamate  (cytosol)
   Genes: WP_093960330.1 or WP_093960331.1 or WP_093961416.1

10. L-Glutamate:NADP+ oxidoreductase (deaminating), EC 1.4.1.3, 1.4.1.4
   H2O + NADP + L-Glutamate <=> NADPH + NH3 + 2-Oxoglutarate + H+  (cytosol)
   Genes: WP_093959266.1 or WP_093959744.1 or WP_093959295.1 or WP_093959267.1

11. L-Glutamate:NADP+ oxidoreductase (transaminating), EC 1.4.1.13
   NADP + 2 L-Glutamate <=> NADPH + 2-Oxoglutarate + L-Glutamine + H+  (cytosol)
   Genes: WP_093959266.1 and (WP_093959295.1 or WP_093959267.1)

12. Succinate-semialdehyde:NAD+ oxidoreductase, EC 1.2.1.16, 1.2.1.24
   H2O + NAD + 4-Oxobutanoate => NADH + Succinate + 2 H+  (cytosol)
   Genes: WP_093960907.1 or WP_093960906.1 or WP_093959855.1

13. aspartate racemase, EC 5.1.1.13
   L-Aspartate <=> D-Aspartate  (cytosol)
   Genes: WP_093961298.1

14. L-Citrulline:L-aspartate ligase (AMP-forming), EC 6.3.4.5
   Citrulline + ATP + L-Aspartate => PPi + AMP + 2 H+ + L-Argininosuccinate  (cytosol)
   Genes: WP_093961011.1

15. 2-(Nomega-L-arginino)succinate arginine-lyase (fumarate-forming), EC 4.3.2.1
   L-Argininosuccinate <=> L-Arginine + Fumarate  (cytosol)
   Genes: WP_093961272.1

16. L-Aspartate ammonia-lyase, EC 3.5.1.38, 4.3.1.1
   L-Aspartate <=> NH3 + Fumarate  (cytosol)
   Genes: WP_093961494.1 or WP_093961186.1

Genes: WP_233133587.1, WP_093959504.1, WP_093959404.1, WP_093961272.1, WP_093959562.1, WP_093959863.1, WP_093961298.1, WP_093960907.1, WP_093960906.1, WP_093959855.1, WP_093960113.1, WP_093961032.1, WP_093959343.1, WP_093960330.1, WP_093960331.1, WP_093961416.1, WP_093959266.1, WP_093959744.1, WP_093959295.1, WP_093959267.1, WP_093960591.1, WP_158214089.1, WP_093960258.1, WP_093960026.1, WP_093960817.1, WP_093960736.1, WP_093961011.1, WP_093959251.1, WP_093961494.1, WP_093961186.1